# Metabolic pathways - Debaryomyces hansenii (part 5 of 9)
KEGG pathway dha01100
Organism: Debaryomyces hansenii (Eukaryotes > Fungi > Ascomycetes > Pichiomycetes)
Projected from a reference pathway through KEGG orthologs, so not all of it need apply to this organism.

[beta-Oxidation, peroxisome, VLCFA (module M00861, partly present)]
1) (6Z,9Z,12Z,15Z,18Z,21Z)-Tetracosahexaenoyl-CoA => (2E,6Z,9Z,12Z,15Z,18Z,21Z)-Tetracosaheptaenoyl-CoA. (6Z,9Z,12Z,15Z,18Z,21Z)-Tetracosahexaenoyl-CoA + Oxygen <=> (2E,6Z,9Z,12Z,15Z,18Z,21Z)-Tetracosaheptaenoyl-CoA + Hydrogen peroxide (R07934, EC 1.3.3.6). Catalysed by acyl-CoA oxidase: DEHA2C01078g, DEHA2D17204g, DEHA2D17248g.
2) (2E,6Z,9Z,12Z,15Z,18Z,21Z)-Tetracosaheptaenoyl-CoA => (3R,6Z,9Z,12Z,15Z,18Z,21Z)-3-Hydroxytetracosahexaenoyl-CoA. Reaction R07935. No gene is listed for this step.
3) (3R,6Z,9Z,12Z,15Z,18Z,21Z)-3-Hydroxytetracosahexaenoyl-CoA => (6Z,9Z,12Z,15Z,18Z,21Z)-3-Oxotetracosahexaenoyl-CoA. Reaction R07936. No gene is listed for this step.
4) (6Z,9Z,12Z,15Z,18Z,21Z)-3-Oxotetracosahexaenoyl-CoA => (4Z,7Z,10Z,13Z,16Z,19Z)-Docosahexaenoyl-CoA. (4Z,7Z,10Z,13Z,16Z,19Z)-Docosahexaenoyl-CoA + Acetyl-CoA <=> CoA + (6Z,9Z,12Z,15Z,18Z,21Z)-3-Oxotetracosahexaenoyl-CoA (R07937, EC 2.3.1.16). Catalysed by acetyl-CoA acyltransferase 1: DEHA2B16368g, DEHA2D18480g, DEHA2E18282g.
5) New starting compound: (6Z,9Z,12Z,15Z,18Z)-Tetracosapentaenoyl-CoA => (2E,6Z,9Z,12Z,15Z,18Z)-Tetracosahexaenoyl-CoA. (6Z,9Z,12Z,15Z,18Z)-Tetracosapentaenoyl-CoA + Oxygen <=> (2E,6Z,9Z,12Z,15Z,18Z)-Tetracosahexaenoyl-CoA + Hydrogen peroxide (R07950, EC 1.3.3.6). Catalysed by acyl-CoA oxidase: DEHA2C01078g, DEHA2D17204g, DEHA2D17248g.
6) (2E,6Z,9Z,12Z,15Z,18Z)-Tetracosahexaenoyl-CoA => (3R,6Z,9Z,12Z,15Z,18Z)-3-Hydroxytetracosapentaenoyl-CoA. Reaction R07951. No gene is listed for this step.
7) (3R,6Z,9Z,12Z,15Z,18Z)-3-Hydroxytetracosapentaenoyl-CoA => (6Z,9Z,12Z,15Z,18Z)-3-Oxotetracosapentaenoyl-CoA. Reaction R07952. No gene is listed for this step.
8) (6Z,9Z,12Z,15Z,18Z)-3-Oxotetracosapentaenoyl-CoA => (4Z,7Z,10Z,13Z,16Z)-Docosapentaenoyl-CoA. (4Z,7Z,10Z,13Z,16Z)-Docosapentaenoyl-CoA + Acetyl-CoA <=> CoA + (6Z,9Z,12Z,15Z,18Z)-3-Oxotetracosapentaenoyl-CoA (R07953, EC 2.3.1.16). Catalysed by acetyl-CoA acyltransferase 1: DEHA2B16368g, DEHA2D18480g, DEHA2E18282g.

[Adenine ribonucleotide degradation, AMP => Urate (module M00958, partly present)]
1) AMP <=> IMP. AMP + H2O <=> IMP + Ammonia (R00181, EC 3.5.4.6). Catalysed by AMP deaminase: DEHA2E20900g.
2) IMP <=> Inosine. IMP + H2O <=> Inosine + Orthophosphate (R01126, EC 3.1.3.5, 3.1.3.99, 3.1.3.-). Catalysed by 5'/3'-nucleotidase: DEHA2C01012g; IMP and pyridine-specific 5'-nucleotidase: DEHA2G07414g.
3) From the substrate of step 1: AMP <=> Adenosine. AMP + H2O <=> Adenosine + Orthophosphate (R00183, EC 3.1.3.5). Catalysed by 5'/3'-nucleotidase: DEHA2C01012g.
4) Adenosine <=> Inosine. Reaction R01560. No gene is listed for this step.
5) Inosine <=> Hypoxanthine. Inosine + Orthophosphate <=> Hypoxanthine + alpha-D-Ribose 1-phosphate (R01863, EC 2.4.2.1). Catalysed by purine-nucleoside phosphorylase: DEHA2G08316g.
6) Hypoxanthine <=> Xanthine. Reaction R01768 or R01769. No gene is listed for this step.
7) Xanthine <=> Urate. Reaction R02103 or R02107. No gene is listed for this step.

[Inositol phosphate metabolism, PI=> PIP2 => Ins(1,4,5)P3 => Ins(1,3,4,5)P4 (module M00130, partly present)]
1) 1-Phosphatidyl-D-myo-inositol <=> 1-Phosphatidyl-1D-myo-inositol 4-phosphate. ATP + 1-Phosphatidyl-D-myo-inositol <=> ADP + 1-Phosphatidyl-1D-myo-inositol 4-phosphate (R03361, EC 2.7.1.67). Catalysed by phosphatidylinositol 4-kinase A: DEHA2E03982g; phosphatidylinositol 4-kinase type 2: DEHA2E06776g; phosphatidylinositol 4-kinase B: DEHA2E11220g.
2) 1-Phosphatidyl-1D-myo-inositol 4-phosphate <=> 1-Phosphatidyl-D-myo-inositol 4,5-bisphosphate. ATP + 1-Phosphatidyl-1D-myo-inositol 4-phosphate <=> ADP + 1-Phosphatidyl-D-myo-inositol 4,5-bisphosphate (R03469, EC 2.7.1.68). Catalysed by 1-phosphatidylinositol-4-phosphate 5-kinase: DEHA2F18062g.
3) 1-Phosphatidyl-D-myo-inositol 4,5-bisphosphate <=> D-myo-Inositol 1,4,5-trisphosphate. 1-Phosphatidyl-D-myo-inositol 4,5-bisphosphate + H2O <=> D-myo-Inositol 1,4,5-trisphosphate + 1,2-Diacyl-sn-glycerol (R03435, EC 3.1.4.11). Catalysed by phosphatidylinositol phospholipase C, delta: DEHA2A04510g.
4) D-myo-Inositol 1,4,5-trisphosphate <=> 1D-myo-Inositol 1,3,4,5-tetrakisphosphate. Reaction R03433. No gene is listed for this step.

[Triacylglycerol biosynthesis (module M00089, partly present)]
1) sn-Glycerol 3-phosphate <=> 1-Acyl-sn-glycerol 3-phosphate. sn-Glycerol 3-phosphate + Acyl-CoA <=> 1-Acyl-sn-glycerol 3-phosphate + CoA (R00851, EC 2.3.1.15). Catalysed by glycerol-3-phosphate O-acyltransferase / dihydroxyacetone phosphate acyltransferase: DEHA2A08624g, DEHA2E07040g.
2) 1-Acyl-sn-glycerol 3-phosphate <=> Phosphatidate. Phosphatidate + CoA <=> 1-Acyl-sn-glycerol 3-phosphate + Acyl-CoA (R02241, EC 2.3.1.51). Catalysed by lysophosphatidate acyltransferase: DEHA2G01496g; lysophospholipid acyltransferase: DEHA2F23364g; TAG lipase / steryl ester hydrolase / phospholipase A2 / LPA acyltransferase: DEHA2E05390g; 1-acylglycerol-3-phosphate O-acyltransferase: DEHA2D16566g.
3) Phosphatidate <=> 1,2-Diacyl-sn-glycerol. Phosphatidate + H2O <=> 1,2-Diacyl-sn-glycerol + Orthophosphate (R02239, EC 3.1.3.4). Catalysed by phosphatidate phosphatase LPIN: DEHA2D04268g.
4) 1,2-Diacyl-sn-glycerol <=> Triacylglycerol. Reaction R02251. No gene is listed for this step.

[Betaine degradation, bacteria, betaine => pyruvate (module M00975, partly present)]
1) Betaine <=> N,N-Dimethylglycine. Reaction R13016. No gene is listed for this step.
2) N,N-Dimethylglycine <=> Sarcosine. Reaction R01564 or R01565 or R13028. No gene is listed for this step.
3) Sarcosine <=> Glycine. Sarcosine + H2O + Oxygen <=> Glycine + Formaldehyde + Hydrogen peroxide (R00610, EC 1.5.3.1). Catalysed by sarcosine oxidase / L-pipecolate oxidase: DEHA2A02750g, DEHA2A02794g, DEHA2F00374g, DEHA2F00396g.
4) Glycine <=> L-Serine. Reaction R00945 (DEHA2E06600g), as in step 1 of module M00141.
5) L-Serine <=> Pyruvate. L-Serine <=> Pyruvate + Ammonia (R00220, EC 4.3.1.17, 4.3.1.19). Catalysed by threonine dehydratase: DEHA2F02244g; L-serine/L-threonine ammonia-lyase: DEHA2A02090g, DEHA2D01738g.

[Guanine ribonucleotide degradation, GMP => Urate (module M00959, partly present)]
1) GMP <=> Guanosine. GMP + H2O <=> Guanosine + Orthophosphate (R01227, EC 3.1.3.5). Catalysed by 5'/3'-nucleotidase: DEHA2C01012g.
2) Guanosine <=> Guanine. Guanosine + Orthophosphate <=> Guanine + alpha-D-Ribose 1-phosphate (R02147, EC 2.4.2.1). Catalysed by purine-nucleoside phosphorylase: DEHA2G08316g.
3) Guanine <=> Xanthine. Guanine + H2O <=> Xanthine + Ammonia (R01676, EC 3.5.4.3). Catalysed by guanine deaminase: DEHA2A05302g.
4) Xanthine <=> Urate. Reaction R02103 or R02107. No gene is listed for this step.

[GPI-anchor remodeling (module M00983, partly present)]
1) C22970 <=> C22971. C22970 + H2O <=> C22971 + Hexadecanoic acid (R13398, EC 3.-.-.-). Catalysed by GPI inositol-deacylase: DEHA2D16632g.
2) C22971 <=> C22963. C22971 + H2O <=> C22963 + Ethanolamine phosphate (R13399, EC 3.1.-.-). Catalysed by ethanolamine phosphate phosphodiesterase: DEHA2D13596g, DEHA2E05522g, DEHA2G16038g.
3) C22963 <=> C22964. C22963 + H2O <=> C22964 + Unsaturated fatty acid (R13394, EC 3.1.1.-). Catalysed by post-GPI attachment to proteins factor 3: DEHA2E22638g, DEHA2E23936g.
4) C22964 <=> C22965. Reaction R13396. No gene is listed for this step.

[Glutathione biosynthesis, glutamate => glutathione (module M00118, partly present)]
1) L-Glutamate <=> gamma-L-Glutamyl-L-cysteine. ATP + L-Glutamate + L-Cysteine <=> ADP + Orthophosphate + gamma-L-Glutamyl-L-cysteine (R00894, EC 6.3.2.2). Catalysed by glutamate---cysteine ligase catalytic subunit: DEHA2F26444g.
2) gamma-L-Glutamyl-L-cysteine <=> Glutathione. ATP + gamma-L-Glutamyl-L-cysteine + Glycine <=> ADP + Orthophosphate + Glutathione (R00497, EC 6.3.2.3). Catalysed by glutathione synthase: DEHA2C15620g.

[Assimilatory nitrate reduction, nitrate => ammonia (module M00531, partly present)]
1) Nitrate <=> Nitrite. Reaction R00791 or R00794 or R00796 or R00798. No gene is listed for this step.
2) Nitrite <=> Ammonia. Ammonia + 3 NAD+ + 2 H2O <=> Nitrite + 3 NADH + 3 H+ (R00787, EC 1.7.1.4). Catalysed by nitrite reductase (NAD(P)H): DEHA2G21890g. Alternatively: Ammonia + 3 NADP+ + 2 H2O <=> Nitrite + 3 NADPH + 3 H+ (R00789, EC 1.7.1.4). Catalysed by nitrite reductase (NAD(P)H): DEHA2G21890g.

[Phosphatidylcholine (PC) biosynthesis, choline => PC (module M00090, partly present)]
1) Choline <=> Choline phosphate. ATP + Choline <=> ADP + Choline phosphate (R01021, EC 2.7.1.32). Catalysed by choline kinase: DEHA2D11836g.
2) Choline phosphate <=> CDP-choline. CTP + Choline phosphate <=> Diphosphate + CDP-choline (R01890, EC 2.7.7.15). Catalysed by choline-phosphate cytidylyltransferase: DEHA2G21560g.
3) CDP-choline <=> Phosphatidylcholine. Reaction R01321. No gene is listed for this step.

[Further reactions]
* trans-Hex-2-enoyl-CoA <=> Hexanoyl-CoA. trans-Hex-2-enoyl-CoA + NADPH + H+ <=> Hexanoyl-CoA + NADP+ (R06985, EC 1.3.1.38). Catalysed by mitochondrial enoyl-[acyl-carrier protein] reductase / trans-2-enoyl-CoA reductase: DEHA2C05808g, DEHA2F10362g.
* trans-Oct-2-enoyl-CoA <=> Octanoyl-CoA. Octanoyl-CoA + NADP+ <=> trans-Oct-2-enoyl-CoA + NADPH + H+ (R03776, EC 1.3.1.38). Catalysed by mitochondrial enoyl-[acyl-carrier protein] reductase / trans-2-enoyl-CoA reductase: DEHA2C05808g, DEHA2F10362g.
* trans-Dec-2-enoyl-CoA <=> Decanoyl-CoA. Decanoyl-CoA + NADP+ <=> trans-Dec-2-enoyl-CoA + NADPH + H+ (R04753, EC 1.3.1.38). Catalysed by mitochondrial enoyl-[acyl-carrier protein] reductase / trans-2-enoyl-CoA reductase: DEHA2C05808g, DEHA2F10362g.
* 2-trans-Dodecenoyl-CoA <=> Lauroyl-CoA. Lauroyl-CoA + NADP+ <=> 2-trans-Dodecenoyl-CoA + NADPH + H+ (R03856, EC 1.3.1.38). Catalysed by mitochondrial enoyl-[acyl-carrier protein] reductase / trans-2-enoyl-CoA reductase: DEHA2C05808g, DEHA2F10362g.
* trans-Tetradec-2-enoyl-CoA <=> Tetradecanoyl-CoA. Tetradecanoyl-CoA + NADP+ <=> trans-Tetradec-2-enoyl-CoA + NADPH + H+ (R03989, EC 1.3.1.38). Catalysed by mitochondrial enoyl-[acyl-carrier protein] reductase / trans-2-enoyl-CoA reductase: DEHA2C05808g, DEHA2F10362g.
* trans-Hexadec-2-enoyl-CoA <=> Palmitoyl-CoA. Palmitoyl-CoA + NADP+ <=> trans-Hexadec-2-enoyl-CoA + NADPH + H+ (R01278, EC 1.3.1.38). Catalysed by mitochondrial enoyl-[acyl-carrier protein] reductase / trans-2-enoyl-CoA reductase: DEHA2C05808g, DEHA2F10362g.
* Cycloartenol <=> 24-Methylidenecycloartanol. Cycloartenol + S-Adenosyl-L-methionine <=> 24-Methylidenecycloartanol + S-Adenosyl-L-homocysteine (R07481, EC 2.1.1.41). Catalysed by sterol 24-C-methyltransferase: DEHA2D17622g.
* Obtusifoliol <=> 4alpha-Methyl-5alpha-ergosta-8,14,24(28)-trien-3beta-ol. Obtusifoliol + 3 [Reduced NADPH---hemoprotein reductase] + 3 Oxygen <=> 4alpha-Methyl-5alpha-ergosta-8,14,24(28)-trien-3beta-ol + Formate + 3 [Oxidized NADPH---hemoprotein reductase] + 4 H2O (R05731, EC 1.14.14.154). Catalysed by sterol 14alpha-demethylase: DEHA2E19272g.
* 4alpha-Methyl-5alpha-ergosta-8,14,24(28)-trien-3beta-ol <=> 4alpha-Methylfecosterol. 4alpha-Methyl-5alpha-ergosta-8,14,24(28)-trien-3beta-ol + NADPH + H+ <=> 4alpha-Methylfecosterol + NADP+ (R07483, EC 1.3.1.70). Catalysed by Delta14-sterol reductase: DEHA2C15752g.
* Delta7-Avenasterol <=> 5-Dehydroavenasterol. Delta7-Avenasterol + 2 Ferrocytochrome b5 + Oxygen + 2 H+ <=> 5-Dehydroavenasterol + 2 Ferricytochrome b5 + 2 H2O (R07486, EC 1.14.19.20). Catalysed by Delta7-sterol 5-desaturase: DEHA2F08866g.
* 3-Oxopropanoate <=> 3-Hydroxypropanoate. 3-Hydroxypropanoate + NADP+ <=> 3-Oxopropanoate + NADPH + H+ (R09289, EC 1.1.1.-). Catalysed by 3-hydroxy acid dehydrogenase / malonic semialdehyde reductase: DEHA2G02684g, DEHA2G02706g.
* Lathosterol <=> 7-Dehydrocholesterol. Lathosterol + 2 Ferrocytochrome b5 + Oxygen + 2 H+ <=> 7-Dehydrocholesterol + 2 Ferricytochrome b5 + 2 H2O (R07215, EC 1.14.19.20). Catalysed by Delta7-sterol 5-desaturase: DEHA2F08866g.
* OPC8-CoA <=> trans-2-Enoyl-OPC8-CoA. OPC8-CoA + FAD <=> trans-2-Enoyl-OPC8-CoA + FADH2 (R07888, EC 1.3.3.6). Catalysed by acyl-CoA oxidase: DEHA2C01078g, DEHA2D17204g, DEHA2D17248g.
* 3-Oxo-OPC8-CoA <=> OPC6-CoA. OPC6-CoA + Acetyl-CoA <=> CoA + 3-Oxo-OPC8-CoA (R07891, EC 2.3.1.16). Catalysed by acetyl-CoA acyltransferase 1: DEHA2B16368g, DEHA2D18480g, DEHA2E18282g.
* OPC6-CoA <=> trans-2-Enoyl-OPC6-CoA. OPC6-CoA + FAD <=> trans-2-Enoyl-OPC6-CoA + FADH2 (R07892, EC 1.3.3.6). Catalysed by acyl-CoA oxidase: DEHA2C01078g, DEHA2D17204g, DEHA2D17248g.
* 3-Oxo-OPC6-CoA <=> OPC4-CoA. OPC4-CoA + Acetyl-CoA <=> CoA + 3-Oxo-OPC6-CoA (R07895, EC 2.3.1.16). Catalysed by acetyl-CoA acyltransferase 1: DEHA2B16368g, DEHA2D18480g, DEHA2E18282g.
* OPC4-CoA <=> trans-2-Enoyl-OPC4-CoA. OPC4-CoA + FAD <=> trans-2-Enoyl-OPC4-CoA + FADH2 (R07896, EC 1.3.3.6). Catalysed by acyl-CoA oxidase: DEHA2C01078g, DEHA2D17204g, DEHA2D17248g.
* 3-Oxo-OPC4-CoA <=> (+)-7-Isojasmonic acid CoA. (+)-7-Isojasmonic acid CoA + Acetyl-CoA <=> CoA + 3-Oxo-OPC4-CoA (R07899, EC 2.3.1.16). Catalysed by acetyl-CoA acyltransferase 1: DEHA2B16368g, DEHA2D18480g, DEHA2E18282g.
* Pyruvate <=> Oxaloacetate. ATP + Pyruvate + HCO3- <=> ADP + Orthophosphate + Oxaloacetate (R00344, EC 6.4.1.1). Catalysed by pyruvate carboxylase: DEHA2C09306g.
* 2-Oxoglutarate <=> L-Glutamate. L-Glutamate + NADP+ + H2O <=> 2-Oxoglutarate + Ammonia + NADPH + H+ (R00248, EC 1.4.1.4). Catalysed by glutamate dehydrogenase (NADP+): DEHA2C17204g.
* D-Erythrose 4-phosphate + Glycerone phosphate <=> Sedoheptulose 1,7-bisphosphate. Sedoheptulose 1,7-bisphosphate <=> Glycerone phosphate + D-Erythrose 4-phosphate (R01829, EC 4.1.2.13). Catalysed by fructose-bisphosphate aldolase, class II: DEHA2D17798g.
* trans-Anhydromevalonate 5-phosphate <=> Isopentenyl phosphate. trans-Anhydromevalonate 5-phosphate <=> Isopentenyl phosphate + CO2 (R12895, EC 4.1.1.126). Catalysed by flavin prenyltransferase: DEHA2G00704g.
* Dolichyl phosphate D-mannose + [Protein]-L-serine <=> (Man)1 (Ser/Thr)1. Dolichyl phosphate D-mannose + [Protein]-L-serine <=> Dolichyl phosphate + G13027 (R07620, EC 2.4.1.109). Catalysed by dolichyl-phosphate-mannose-protein mannosyltransferase: DEHA2D06402g, DEHA2D10648g, DEHA2E07986g, DEHA2F04840g, DEHA2F05126g.
* 5-Oxopentanoate <=> Glutarate. 5-Oxopentanoate + NAD+ + H2O <=> Glutarate + NADH + H+ (R02401, EC 1.2.1.20). Catalysed by succinate-semialdehyde dehydrogenase / glutarate-semialdehyde dehydrogenase: DEHA2B06556g, DEHA2B10384g.
* Malonyl-[acp] methyl ester <=> 3-Ketoglutaryl-[acp] methyl ester. Malonyl-[acp] methyl ester + Malonyl-[acyl-carrier protein] <=> 3-Ketoglutaryl-[acp] methyl ester + CO2 + Acyl-carrier protein (R10115, EC 2.3.1.179). Catalysed by 3-oxoacyl-[acyl-carrier-protein] synthase II: DEHA2B13948g.
* 3-Ketoglutaryl-[acp] methyl ester <=> 3-Hydroxyglutaryl-[acp] methyl ester. 3-Ketoglutaryl-[acp] methyl ester + NADPH + H+ <=> 3-Hydroxyglutaryl-[acp] methyl ester + NADP+ (R10116, EC 1.1.1.100). Catalysed by 3-oxoacyl-[acyl-carrier protein] reductase: DEHA2E17358g.
* Glutaryl-[acp] methyl ester <=> 3-Ketopimeloyl-[acp] methyl ester. Glutaryl-[acp] methyl ester + Malonyl-[acyl-carrier protein] <=> 3-Ketopimeloyl-[acp] methyl ester + CO2 + Acyl-carrier protein (R10119, EC 2.3.1.179). Catalysed by 3-oxoacyl-[acyl-carrier-protein] synthase II: DEHA2B13948g.
* 3-Ketopimeloyl-[acp] methyl ester <=> 3-Hydroxypimeloyl-[acp] methyl ester. 3-Ketopimeloyl-[acp] methyl ester + NADPH + H+ <=> 3-Hydroxypimeloyl-[acp] methyl ester + NADP+ (R10120, EC 1.1.1.100). Catalysed by 3-oxoacyl-[acyl-carrier protein] reductase: DEHA2E17358g.
* 4-Hydroxy-3-polyprenylbenzoate <=> 2-Polyprenylphenol. 2-Polyprenylphenol + CO2 <=> 4-Hydroxy-3-polyprenylbenzoate (R04985, EC 4.1.1.98). Catalysed by flavin prenyltransferase: DEHA2G00704g.
* 5-Methoxy-2-methyl-3-(all-trans-polyprenyl)benzene-1,4-diol <=> 3-Demethylubiquinol. 5-Methoxy-2-methyl-3-(all-trans-polyprenyl)benzene-1,4-diol + Reduced acceptor + Oxygen <=> 3-Demethylubiquinol + Acceptor + H2O (R12067, EC 1.14.99.60). Catalysed by 3-demethoxyubiquinol 3-hydroxylase: DEHA2E15114g.
* D-Glucuronate <=> L-Gulonate. L-Gulonate + NADP+ <=> D-Glucuronate + NADPH + H+ (R01481, EC 1.1.1.2). Catalysed by alcohol dehydrogenase (NADP+): DEHA2B00286g, DEHA2C04488g, DEHA2C04510g, DEHA2C17666g.
* Xylitol <=> D-Xylulose. Xylitol + NAD+ <=> D-Xylulose + NADH + H+ (R01896, EC 1.1.1.9). Catalysed by D-xylulose reductase: DEHA2A13992g.
* D-Xylulose <=> D-Xylulose 5-phosphate. ATP + D-Xylulose <=> ADP + D-Xylulose 5-phosphate (R01639, EC 2.7.1.17). Catalysed by xylulokinase: DEHA2C06974g.
* (2S,3R)-3-Hydroxybutane-1,2,3-tricarboxylate <=> Succinate. (2S,3R)-3-Hydroxybutane-1,2,3-tricarboxylate <=> Pyruvate + Succinate (R00409, EC 4.1.3.30). Catalysed by isocitrate/methylisocitrate lyase: DEHA2D12936g.
* L-Leucine <=> 4-Methyl-2-oxopentanoate. L-Leucine + 2-Oxoglutarate <=> 4-Methyl-2-oxopentanoate + L-Glutamate (R01090, EC 2.6.1.42). Catalysed by branched-chain amino acid aminotransferase: DEHA2D06952g.
* 3-Methylbutanoyl-CoA <=> 3-Methylcrotonyl-CoA. 3-Methylbutanoyl-CoA + FAD <=> 3-Methylcrotonyl-CoA + FADH2 (R04095, EC 1.3.8.7). Catalysed by acyl-CoA dehydrogenase: DEHA2B06424g.
* D-Fructose 6-phosphate <=> D-Mannose 6-phosphate. D-Mannose 6-phosphate <=> D-Fructose 6-phosphate (R00772, EC 5.3.1.8). Catalysed by mannose-6-phosphate isomerase: DEHA2B09350g.
* Oxaloacetate <=> L-Aspartate. L-Aspartate + 2-Oxoglutarate <=> Oxaloacetate + L-Glutamate (R00355, EC 2.6.1.1). Catalysed by aspartate aminotransferase, cytoplasmic: DEHA2B02288g, DEHA2B03014g, DEHA2E03630g; aspartate aminotransferase, mitochondrial: DEHA2C05236g.
* Pyruvate <=> L-Alanine. L-Alanine + 2-Oxoglutarate <=> Pyruvate + L-Glutamate (R00258, EC 2.6.1.2). Catalysed by alanine transaminase: DEHA2B08382g.
* Glycine <=> 5-Aminolevulinate. Succinyl-CoA + Glycine <=> 5-Aminolevulinate + CoA + CO2 (R00830, EC 2.3.1.37). Catalysed by 5-aminolevulinate synthase: DEHA2B05478g.
* Phosphoenolpyruvate + D-Erythrose 4-phosphate <=> 2-Dehydro-3-deoxy-D-arabino-heptonate 7-phosphate. Phosphoenolpyruvate + D-Erythrose 4-phosphate + H2O <=> 2-Dehydro-3-deoxy-D-arabino-heptonate 7-phosphate + Orthophosphate (R01826, EC 2.5.1.54). Catalysed by 3-deoxy-7-phosphoheptulonate synthase: DEHA2A04774g, DEHA2D14894g, DEHA2G08822g.
* 3-Dehydroquinate <=> 3-Dehydroshikimate. 3-Dehydroquinate <=> 3-Dehydroshikimate + H2O (R03084, EC 4.2.1.10). Catalysed by 3-dehydroquinate dehydratase II: DEHA2F23584g.
* 5-O-(1-Carboxyvinyl)-3-phosphoshikimate <=> Chorismate. 5-O-(1-Carboxyvinyl)-3-phosphoshikimate <=> Chorismate + Orthophosphate (R01714, EC 4.2.3.5). Catalysed by chorismate synthase: DEHA2E03784g.
* Acetate <=> Acetyl-CoA. ATP + Acetate + CoA <=> AMP + Diphosphate + Acetyl-CoA (R00235, EC 6.2.1.1). Catalysed by acetyl-CoA synthetase: DEHA2D12606g, DEHA2E05676g.
* 2-Oxo-3-hydroxy-4-phosphobutanoate <=> O-Phospho-4-hydroxy-L-threonine. O-Phospho-4-hydroxy-L-threonine + 2-Oxoglutarate <=> 2-Oxo-3-hydroxy-4-phosphobutanoate + L-Glutamate (R05085, EC 2.6.1.52). Catalysed by phosphoserine aminotransferase: DEHA2F02200g.
* Pyridoxine phosphate <=> Pyridoxal phosphate. Pyridoxine phosphate + Oxygen <=> Hydrogen peroxide + Pyridoxal phosphate (R00278, EC 1.4.3.5). Catalysed by pyridoxamine 5'-phosphate oxidase: DEHA2C16500g, DEHA2F17050g.
* 2-trans,6-trans-Farnesal <=> Farnesoic acid. 2-trans,6-trans-Farnesal + NAD+ + H2O <=> Farnesoic acid + NADH + H+ (R08146, EC 1.2.1.3). Catalysed by aldehyde dehydrogenase (NAD+): DEHA2C01562g, DEHA2F00792g, DEHA2G03740g, DEHA2G09372g, DEHA2G22572g.
* 8-Amino-7-oxononanoate <=> 7,8-Diaminononanoate. S-Adenosyl-L-methionine + 8-Amino-7-oxononanoate <=> S-Adenosyl-4-methylthio-2-oxobutanoate + 7,8-Diaminononanoate (R03231, EC 2.6.1.62). Catalysed by adenosylmethionine---8-amino-7-oxononanoate aminotransferase: DEHA2G24750g.
* Dethiobiotin <=> Biotin. Dethiobiotin + Sulfur donor + 2 S-Adenosyl-L-methionine + 2 e- + 2 H+ <=> Biotin + 2 L-Methionine + 2 5'-Deoxyadenosine (R01078, EC 2.8.1.6). Catalysed by biotin synthase: DEHA2B05390g.
* L-Threonine <=> 2-Oxobutanoate. L-Threonine <=> 2-Oxobutanoate + Ammonia (R00996, EC 4.3.1.19). Catalysed by threonine dehydratase: DEHA2F02244g; L-serine/L-threonine ammonia-lyase: DEHA2A02090g, DEHA2D01738g.
* (Gal)1 (GlcNAc)2 (S)1 <=> (Gal)1 (GlcNAc)1 (S)1. G13074 + H2O <=> G01391 + N-Acetyl-D-glucosamine (R07809, EC 3.2.1.52). Catalysed by hexosaminidase: DEHA2F18920g.
* (Gal)1 (GlcNAc)2 (S)2 <=> (Gal)1 (GlcNAc)1 (S)1. G13073 + H2O <=> G01391 + N-Acetyl-D-glucosamine 6-sulfate (R07810, EC 3.2.1.52). Catalysed by hexosaminidase: DEHA2F18920g.
* Ammonia <=> L-Glutamine. ATP + L-Glutamate + Ammonia <=> ADP + Orthophosphate + L-Glutamine (R00253, EC 6.3.1.2). Catalysed by glutamine synthetase: DEHA2G19140g.
* (2R)-3-Sulfolactate <=> 3-Sulfopyruvate. (2R)-3-Sulfolactate + NAD+ <=> 3-Sulfopyruvate + NADH + H+ (R07136, EC 1.1.1.37). Catalysed by malate dehydrogenase: DEHA2B02596g, DEHA2B03058g, DEHA2F09020g.
* 3-(4-Hydroxyphenyl)pyruvate <=> Homogentisate. 3-(4-Hydroxyphenyl)pyruvate + Oxygen <=> Homogentisate + CO2 (R02521, EC 1.13.11.27). Catalysed by 4-hydroxyphenylpyruvate dioxygenase: DEHA2F01892g.
* L-Aspartate <=> beta-Alanine. L-Aspartate <=> beta-Alanine + CO2 (R00489, EC 4.1.1.15). Catalysed by glutamate decarboxylase: DEHA2A08976g, DEHA2F10450g.
* O-Phospho-L-homoserine <=> L-Threonine. O-Phospho-L-homoserine + H2O <=> L-Threonine + Orthophosphate (R01466, EC 4.2.3.1). Catalysed by threonine synthase: DEHA2F18986g.
* (GlcNAc)2 (Man)5 (Asn)1 => (GlcNAc)2 (Man)9 (Asn)1. GDP-D-mannose + G10694 <=> GDP + G01813 (R08599, EC 2.4.1.232). Catalysed by alpha 1,6-mannosyltransferase: DEHA2C13508g.
* dTDP-glucose <=> dTDP-4-oxo-6-deoxy-D-glucose. dTDP-glucose <=> dTDP-4-oxo-6-deoxy-D-glucose + H2O (R06513, EC 4.2.1.46). Catalysed by dTDP-glucose 4,6-dehydratase: DEHA2C02398g.
* S-(Hercyn-2-yl)-L-cysteine S-oxide <=> Ergothioneine. S-(Hercyn-2-yl)-L-cysteine S-oxide + Reduced acceptor <=> Ergothioneine + Pyruvate + Ammonia + Acceptor (R11023, EC 4.4.1.36). Catalysed by hercynylcysteine S-oxide lyase: DEHA2D08404g, DEHA2D13750g.
* N-Acetyl-alpha-D-galactosamine 1-phosphate <=> UDP-N-acetyl-D-galactosamine. UTP + N-Acetyl-alpha-D-galactosamine 1-phosphate <=> Diphosphate + UDP-N-acetyl-D-galactosamine (R10183, EC 2.7.7.83). Catalysed by UDP-N-acetylglucosamine/UDP-N-acetylgalactosamine diphosphorylase: DEHA2G24354g.
* Testosterone <=> Dihydrotestosterone. Dihydrotestosterone + NADP+ <=> Testosterone + NADPH + H+ (R02497, EC 1.3.1.22). Catalysed by 3-oxo-5-alpha-steroid 4-dehydrogenase 3 / polyprenol reductase: DEHA2B09592g.
* S-Adenosyl-L-homocysteine <=> L-Homocysteine. S-Adenosyl-L-homocysteine + H2O <=> Adenosine + L-Homocysteine (R00192, EC 3.13.2.1). Catalysed by adenosylhomocysteinase: DEHA2G19910g.
* 1D-myo-Inositol 3-phosphate <=> myo-Inositol. 1D-myo-Inositol 3-phosphate + H2O <=> myo-Inositol + Orthophosphate (R01187, EC 3.1.3.25). Catalysed by myo-inositol-1(or 4)-monophosphatase: DEHA2F15928g.
* N4-Acetylaminobutanal <=> 4-Acetamidobutanoate. N4-Acetylaminobutanal + NAD+ + H2O <=> 4-Acetamidobutanoate + NADH + H+ (R05050, EC 1.2.1.3). Catalysed by aldehyde dehydrogenase (NAD+): DEHA2C01562g, DEHA2F00792g, DEHA2G03740g, DEHA2G09372g, DEHA2G22572g.
* D-erythro-3-Methylmalate <=> 2-Oxobutanoate. 2-Oxobutanoate + CO2 + NADH + H+ <=> D-erythro-3-Methylmalate + NAD+ (R00994, EC 1.1.1.85). Catalysed by 3-isopropylmalate dehydrogenase: DEHA2G10978g.
* Catechol <=> cis,cis-Muconate. Catechol + Oxygen <=> cis,cis-Muconate (R00817, EC 1.13.11.1). Catalysed by catechol 1,2-dioxygenase: DEHA2C14806g.
* 2,5-Dioxopentanoate <=> 2-Oxoglutarate. 2,5-Dioxopentanoate + NADP+ + H2O <=> 2-Oxoglutarate + NADPH + H+ (R00264, EC 1.2.1.3). Catalysed by aldehyde dehydrogenase (NAD+): DEHA2C01562g, DEHA2F00792g, DEHA2G03740g, DEHA2G09372g, DEHA2G22572g.
* 5-(2-Hydroxyethyl)-4-methylthiazole <=> 4-Methyl-5-(2-phosphooxyethyl)thiazole. ATP + 5-(2-Hydroxyethyl)-4-methylthiazole <=> ADP + 4-Methyl-5-(2-phosphooxyethyl)thiazole (R04448, EC 2.7.1.50). Catalysed by thiamine-phosphate diphosphorylase / hydroxyethylthiazole kinase: DEHA2G01166g.
* 4-Amino-5-hydroxymethyl-2-methylpyrimidine <=> 4-Amino-2-methyl-5-(phosphooxymethyl)pyrimidine. ATP + 4-Amino-5-hydroxymethyl-2-methylpyrimidine <=> ADP + 4-Amino-2-methyl-5-(phosphooxymethyl)pyrimidine (R03471, EC 2.7.1.49). Catalysed by hydroxymethylpyrimidine/phosphomethylpyrimidine kinase / thiaminase: DEHA2E20878g.
* 4-Amino-5-hydroxymethyl-2-methylpyrimidine diphosphate + 4-Methyl-5-(2-phosphooxyethyl)thiazole <=> Thiamin monophosphate. 4-Amino-5-hydroxymethyl-2-methylpyrimidine diphosphate + 4-Methyl-5-(2-phosphooxyethyl)thiazole <=> Diphosphate + Thiamin monophosphate (R03223, EC 2.5.1.3). Catalysed by thiamine-phosphate diphosphorylase / hydroxyethylthiazole kinase: DEHA2G01166g.
* 1D-myo-Inositol 1,3,4,6-tetrakisphosphate <=> 1D-myo-Inositol 1,3,4,5,6-pentakisphosphate. ATP + 1D-myo-Inositol 1,3,4,6-tetrakisphosphate <=> ADP + 1D-myo-Inositol 1,3,4,5,6-pentakisphosphate (R03478, EC 2.7.1.140). Catalysed by inositol-polyphosphate multikinase: DEHA2B09548g.
* 1D-myo-Inositol 1,3,4,5,6-pentakisphosphate <=> Phytic acid. Phytic acid + ADP <=> 1D-myo-Inositol 1,3,4,5,6-pentakisphosphate + ATP (R05202, EC 2.7.1.158). Catalysed by inositol-pentakisphosphate 2-kinase: DEHA2G17600g.
* L-Arogenate <=> L-Phenylalanine. L-Arogenate <=> L-Phenylalanine + H2O + CO2 (R00691, EC 4.2.1.51). Catalysed by prephenate dehydratase: DEHA2F17688g.
* L-Glutamate 5-semialdehyde <=> L-Glutamate. L-Glutamate 5-semialdehyde + NADP+ + H2O <=> L-Glutamate + NADPH + H+ (R13148, EC 1.2.1.88). Catalysed by 1-pyrroline-5-carboxylate dehydrogenase: DEHA2G20482g.
* myo-Inositol <=> D-Glucuronate. myo-Inositol + Oxygen <=> D-Glucuronate + H2O (R01184, EC 1.13.99.1). Catalysed by inositol oxygenase: DEHA2E22418g.
* O-Acetyl-L-serine + Hydrogen sulfide <=> L-Cysteine. O-Acetyl-L-serine + Hydrogen sulfide <=> L-Cysteine + Acetate (R00897, EC 2.5.1.47). Catalysed by cysteine synthase: DEHA2B04004g, DEHA2F16236g; O-acetylhomoserine/O-acetylserine sulfhydrylase: DEHA2F06094g.
* N-Acylsphingosine <=> Glucosylceramide. UDP-glucose + N-Acylsphingosine <=> UDP + Glucosylceramide (R01497, EC 2.4.1.80). Catalysed by ceramide glucosyltransferase: DEHA2D18018g.
* Hexadecanoic acid <=> Palmitoyl-CoA. ATP + Hexadecanoic acid + CoA <=> AMP + Palmitoyl-CoA + Diphosphate (R01280, EC 6.2.1.3). Catalysed by long-chain-fatty-acid---CoA ligase: DEHA2B10120g, DEHA2B11682g, DEHA2D10076g, DEHA2D10098g, DEHA2G00462g, DEHA2G05940g.
